One subsystem of Path2Models BMID000000140408, a genome-scale metabolic model of Salmonella enterica subsp. enterica serovar Paratyphi B: 14 reactions and 31 genes.
The model assigns no subsystems; reactions are grouped by the KEGG pathway of their KEGG reaction, so a group may be only a fragment of its pathway. Arrows are two-way because the pipeline did not curate directions.

1. ATP:3-dehydro-L-gulonate 6-phosphotransferase, EC 2.7.1.53
   L-xylo-hex-3-ulosonate + ATP(3-) <=> 6-O-phosphonato-L-xylo-hex-3-ulosonate + adenosine 5'-(trihydrogen diphosphate) + protium(1+)  (intracellular)
   Genes: spq:SPAB_04565
   Evidence: PMID 9847135

2. 3-dehydro-L-gulonate-6-phosphate carboxy-lyase, EC 4.1.1.85
   6-O-phosphonato-L-xylo-hex-3-ulosonate + H(+) <=> L-xylulose 5-phosphate + dioxidocarbon  (intracellular)
   Genes: spq:SPAB_04566 or spq:SPAB_05520 or GCXI-4733 or GCXI-5686
   Evidence: PMID 9847135

3. L-ribulose-5-phosphate 3-epimerase, EC 5.1.3.22
   L-ribulose 5-phosphate <=> L-xylulose 5-phosphate  (intracellular)
   Genes: spq:SPAB_04567 or spq:SPAB_05521 or GCXI-4734 or GCXI-5687
   Evidence: PMID 9847135

4. R07677
   L-Ascorbate 6-phosphate + H2O <=> 6-O-phosphonato-L-xylo-hex-3-ulosonate + 3 protium(1+)  (intracellular)
   Genes: spq:SPAB_05516
   Evidence: PMID 9847135

5. R07671, EC 2.7.1.69
   Protein N(pi)-phospho-L-histidine + L-ascorbate + protium(1+) <=> Protein histidine + L-Ascorbate 6-phosphate  (intracellular)
   Genes: spq:SPAB_00220 or spq:SPAB_00629 or spq:SPAB_00631 or spq:SPAB_00632 or spq:SPAB_02604 or spq:SPAB_02605 or spq:SPAB_05517 or spq:SPAB_05518 or spq:SPAB_05519
   Evidence: PMID 9847135

6. L-ribulose-5-phosphate 4-epimerase, EC 5.1.3.4
   L-ribulose 5-phosphate <=> D-xylulose 5-phosphate  (intracellular)
   Genes: spq:SPAB_00128 or spq:SPAB_04568 or spq:SPAB_05522 or GCXI-306 or GCXI-4735 or GCXI-5688
   Evidence: PMID 9847135

7. UDP-glucose:NAD+ 6-oxidoreductase, EC 1.1.1.22
   uridine 5'-[3-D-glucopyranosyl diphosphate] + H2O + 2 adenosine 5'-{3-[1-(3-carbamoylpyridinio)-1,4-anhydro-D-ribitol-5-yl] diphosphate} <=> UDP-alpha-D-glucuronate + 2 adenosine 5'-{3-[1-(3-carbamoyl-1,4-dihydropyridin-1-yl)-1,4-anhydro-D-ribitol-5-yl] diphosphate} + 3 H(+)  (intracellular)
   Genes: spq:SPAB_00953
   Evidence: PMID 9847135

8. 3-Dehydro-L-gulonate:NAD+ 2-oxidoreductase, EC 1.1.1.130
   L-xylo-hex-3-ulosonate + adenosine 5'-{3-[1-(3-carbamoylpyridinio)-1,4-anhydro-D-ribitol-5-yl] diphosphate} <=> (4R,5S)-4,5,6-trihydroxy-2,3-dioxohexanoate + adenosine 5'-{3-[1-(3-carbamoyl-1,4-dihydropyridin-1-yl)-1,4-anhydro-D-ribitol-5-yl] diphosphate} + H(+)  (intracellular)
   Genes: spq:SPAB_04559 or GCXI-4726
   Evidence: PMID 9847135

9. 3-Dehydro-L-gulonate:NADP+ 2-oxidoreductase, EC 1.1.1.130
   L-xylo-hex-3-ulosonate + 2'-O-phosphonatoadenosine 5'-{3-[1-(3-carbamoylpyridinio)-1,4-anhydro-D-ribitol-5-yl] diphosphate} <=> (4R,5S)-4,5,6-trihydroxy-2,3-dioxohexanoate + 2'-O-phosphonatoadenosine 5'-{3-[1-(3-carbamoyl-1,4-dihydropyridin-1-yl)-1,4-anhydro-D-ribitol-5-yl] diphosphate} + H(+)  (intracellular)
   Genes: spq:SPAB_04559
   Evidence: PMID 9847135

10. D-Glucarate hydro-lyase, EC 4.2.1.40
   (2R,3S,4S,5S)-2,3,4,5-tetrahydroxyhexanedioic acid <=> 5-dehydro-4-deoxy-D-glucarate + H2O  (intracellular)
   Genes: spq:SPAB_03681
   Evidence: PMID 9847135

11. 5-Dehydro-4-deoxy-D-glucarate tartronate-semialdehyde-lyase, EC 4.1.2.20
   5-dehydro-4-deoxy-D-glucarate <=> pyruvate + 2-hydroxy-3-oxopropanoate  (intracellular)
   Genes: spq:SPAB_04055
   Evidence: PMID 9847135

12. R03277, EC 4.1.2.20
   2-hydroxy-3-oxopropanoate + pyruvate <=> 3-deoxy-D-erythro-hex-2-ulosarate  (intracellular)
   Genes: spq:SPAB_04055
   Evidence: PMID 9847135

13. D-glucarate hydro-lyase, EC 4.2.1.40
   (2R,3S,4S,5S)-2,3,4,5-tetrahydroxyhexanedioic acid <=> 3-deoxy-D-erythro-hex-2-ulosarate + H2O  (intracellular)
   Genes: spq:SPAB_03681
   Evidence: PMID 9847135

14. galactarate hydro-lyase (5-dehydro-4-deoxy-D-glucarate-forming), EC 4.2.1.42
   meso-galactaric acid <=> 5-dehydro-4-deoxy-D-glucarate + H2O  (intracellular)
   Genes: spq:SPAB_04058
   Evidence: PMID 9847135

Subsystem: Ascorbate and aldarate metabolism